Generated from BioCyc Pathway/Genome Database (bernardnguyen/RetSynth): PWY-5295, PWY-5310
Organism: an organism or community that the file does not name
3 reactions and 2 genes.

- delphinidin-3-O-beta-D-glucoside + malonyl-CoA => delphinidin 3-O-(6''-O-malonyl)-beta-glucoside + CoA in the CCO-CYTOSOL. anthocyanin 6''-O-malonyltransferase (EC 2.3.1.171), encoded by (G-18000) or (G-17998) or ().
- UDP-alpha-D-glucose + delphinidin 3-O-(6''-O-malonyl)-beta-glucoside => delphinidin-3-O-(6''-O-malonyl)-beta-glucoside-3'-O-beta-glucoside + UDP in the CCO-CYTOSOL. UDP-glucose:delphinidin 3-O-(6''-O-malonyl)-beta-D-glucoside 3'-O-glucosyltransferase, no gene assigned.
- UDP-alpha-D-glucose + delphinidin-3-O-(6''-O-malonyl)-beta-glucoside-3'-O-beta-glucoside => 2 H+ + ternatin C5 + UDP in the CCO-CYTOSOL. rxn07704, no gene assigned.